4-coumarate degradation (anaerobic) in an organism or community that the file does not name
Subsystem of GCA_013009555.1 (dienerlab/2026_strain_course), a genome-scale metabolic model of an organism or community that the file does not name. It holds 3 reactions and 2 genes.

- ATP + CoA + Ferulate → H+ + AMP + PPi + Feruloyl-CoA in the cytosol. Ferulate:CoA ligase (AMP-forming) (EC 6.2.1.34), encoded by CP046176_1_1600.
- H2O + NAD + Vanillin → 2 H+ + NADH + Vanillate in the cytosol. vanillin:NAD oxidoreductase (EC 1.2.1.67), encoded by CP046176_1_517.
- H2O + NAD + Protocatechualdehyde ⇌ H+ + NADH + Protocatechuate in the cytosol. Vanillin: NAD oxidoreductase (34dhbald) (EC 1.2.1.67), encoded by CP046176_1_517.